Nitrogen metabolism in Saccharomyces cerevisiae S288C
Subsystem of The Consensus Genome-Scale Metabolic Model of Yeast (hongzhonglu/digital_cell_course), a genome-scale metabolic model of Saccharomyces cerevisiae S288C. It holds 4 reactions and 1 gene.

1. bicarbonate formation (r_1664)
   carbon dioxide + H2O <-> bicarbonate + H+  (mitochondrion)

2. bicarbonate formation (r_1665)
   carbon dioxide + H2O <-> bicarbonate + H+  (nucleus)

3. bicarbonate formation (r_1667)
   carbon dioxide + H2O <-> bicarbonate + H+  (cytoplasm)
   Genes: NCE103

4. bicarbonate formation (r_1668)
   carbon dioxide + H2O <-> bicarbonate + H+  (extracellular)